Organism: Saccharomyces cerevisiae
Category: Metabolite Pathway / Metabolic

Reactions:
1. Hydrogen Ion + Glycerone phosphate + NADPH => NADP + Glycerol 3-phosphate
2. (2E)-Hexadecenoyl-CoA + Glycerol 3-phosphate => Coenzyme A + 1-palmitoylglycerol 3-phosphate; catalyst: Glycerol-3-phosphate O-acyltransferase (GPT2, SCT1)
3. Palmityl-CoA + 1-palmitoylglycerol 3-phosphate => Coenzyme A + PA(14:0/15:1(9Z)); catalyst: oleoyl-CoA: lysophosphatidate acyltransferase (LOA1, ALE1, TGL4, SLC1, TGL5)
4. Transport: PA(14:0/15:1(9Z)) [Mitochondrial Outer Membrane] => PA(14:0/15:1(9Z)) [Inner Membrane]; transporter: Ups1/Mdm35p heterodimer (UPS1, MDM35)
5. Transport: PA(14:0/15:1(9Z)) [Endoplasmic Reticulum] => PA(14:0/15:1(9Z)) [Mitochondrial Outer Membrane]; transporter: ERMES COMPLEX (MMM1, MDM12, MDM10, MDM34)
6. Cytidine triphosphate + PA(14:0/15:1(9Z)) + Hydrogen Ion => CDP-DG(14:0/15:1(9Z)) + Pyrophosphate; catalyst: Phosphatidate cytidylyltransferase (CDS1, TAM41); EC 2.7.7.41
7. CDP-DG(14:0/15:1(9Z)) + Glycerol 3-phosphate => Cytidine monophosphate + PGP(16:0/16:0) + Hydrogen Ion; catalyst: CDP-diacylglycerol--glycerol-3-phosphate 3-phosphatidyltransferase (PGS1); EC 2.7.8.5
8. Water + PGP(16:0/16:0) => PG(16:0/16:0) + Phosphate; catalyst: Phosphatidylglycerophosphatase GEP4, mitochondrial (GEP4); EC 3.1.3.27
9. PG(16:0/16:0) + CDP-DG(15:1(11Z)/28:0) => Cytidine monophosphate + Hydrogen Ion + CL(14:0/15:1(9Z)/15:1(11Z)/28:0); catalyst: Cardiolipin synthase (CMP-forming) (CRD1); EC 2.7.8.41
10. CL(14:0/15:1(9Z)/15:1(11Z)/28:0) => CL(14:0/15:1(9Z)/15:1(11Z)/28:0) (the change is not specified)
11. CL(14:0/15:1(9Z)/15:1(11Z)/28:0) => 1-MLCL(0:0/16:0/16:0/16:0); catalyst: lipase Cldp1 (CENPK1137D_3078)
12. 1-MLCL(0:0/16:0/16:0/16:0) => 2-MLCL(16:0/16:0/16:0/0:0)
13. 2-MLCL(16:0/16:0/16:0/0:0) => 2-MLCL(16:0/16:0/16:0/0:0) (the change is not specified)
14. 2-MLCL(16:0/16:0/16:0/0:0) => CL(14:0/15:1(9Z)/15:1(11Z)/28:0); catalyst: transacylase Taz1p (CENPK1137D_1833)

Proteins:
Glycerol-3-phosphate O-acyltransferase 2 (GPT2, P36148); Glycerol-3-phosphate O-acyltransferase 1 (SCT1, P32784); acyl-CoA:lyso-phospholipid acyltransferase (ALE1, Q08548); Probable 1-acyl-sn-glycerol-3-phosphate acyltransferase (SLC1, P33333); Lipase 4 (TGL4, P36165); Lysophosphatidic acid:oleoyl-CoA acyltransferase 1 (LOA1, Q06508); Lipase 5 (TGL5, Q12043); CDP-diacylglycerol--glycerol-3-phosphate 3-phosphatidyltransferase (PGS1, P25578); Phosphatidate cytidylyltransferase, mitochondrial (TAM41, P53230); Phosphatidylglycerophosphatase GEP4, mitochondrial (GEP4, P38812); Protein UPS1, mitochondrial (UPS1, Q05776); Mitochondrial distribution and morphology protein 34 (MDM34, P53083); Phosphatidate cytidylyltransferase (CDS1, P38221); Mitochondrial distribution and morphology protein 35 (MDM35, O60200); Maintenance of mitochondrial morphology protein 1 (MMM1, P41800); Mitochondrial distribution and morphology protein 10 (MDM10, P18409); Mitochondrial distribution and morphology protein 12 (MDM12, Q92328); Cardiolipin synthase (CMP-forming) (CRD1, Q07560); lipase Cldp1 (CENPK1137D_3078, N1P9W4); transacylase Taz1p (CENPK1137D_1833, N1NWI7)

Metabolites:
(2E)-Hexadecenoyl-CoA; 1-MLCL(0:0/16:0/16:0/16:0); 1-palmitoylglycerol 3-phosphate; 2-MLCL(16:0/16:0/16:0/0:0); CDP-DG(14:0/15:1(9Z)); CDP-DG(15:1(11Z)/28:0); CL(14:0/15:1(9Z)/15:1(11Z)/28:0); Coenzyme A; Cytidine monophosphate; Cytidine triphosphate; Glycerol 3-phosphate; Glycerone phosphate; Hydrogen Ion; NADP; NADPH; PA(14:0/15:1(9Z)); PG(16:0/16:0); PGP(16:0/16:0); Palmityl-CoA; Phosphate; Pyrophosphate; Water

Description:
The biosynthesis of cardiolipin (CL) begins in the endoplasmic reticulum. Glycerone phosphate interacts with an NADPH resulting in the release of NADP and glycerol 3-phosphate. Glycerol 3-phosphate reacts with glycerol-3-phosphate O-acyltransferase resulting in the release of 1-acyl-sn-glycerol 3-phosphate (lysophosphatidic acid or LysoPA). The resulting compound reacts with an acyl-CoA via lysophosphatidate acyltransferase, resulting in the release of a phosphatidic acid (PA or 1,2-diacyl-sn-glycerol 3-phosphate). Phosphatidic acid is transported to the mitochondrial outer membrane. Once in, it gets transported into the mitochondrial inner membrane. The phosphatidic acid reacts with cytidine triphosphate through a phosphatidate cytidyltransferase resulting in the release of a CDP-diacylglycerol (CDP-DG). The resulting compound reacts with a glycerol 3-phosphate through a CDP-diacylglycerol-glycerol-3-phosphate 3-phosphatidyltransferase resulting in the release of cytidine monophosphate and phosphatidylglycerophosphate (PGP). PGP reacts with phosphatidylglycerophosphatase GEP4 resulting in the release of phosphatidylglycerol (PG). PG reacts with a CDP-DG through a cardiolipin synthase resulting in the release of CL and cytidine monophosphate. Cardiolipin remodelling begins with the removal of an acyl chain to form 1-monolysocardiolipin (1-MLCL) via the lipase Cld1p. This is followed by the enzyme Taz1p transferring an acyl chain from a phospholipid (e.g. phosphatidylcholine) to reform cardiolipin.

References:
PMID 8196651, PMID 7961476, PMID 15210723, PMID 7476212, PMID 8789261, PMID 9169874, PMID 11544256, PMID 8196765, PMID 24374639, PMID 7608137, PMID 1332308, PMID 8972579, PMID 8203164

Pathway: Cardiolipin Biosynthesis CL(14:0/15:1(9Z)/15:1(11Z)/28:0) (SMP0008028, PW008886)